RA3 (SystemsBioinformatics/pub-data): Steroid degradation
Organism: Pseudomonas putida KT2440
4 reactions and 16 genes.

1. 3-hydroxy-9,10-secoandrosta-1,3,5(10)-triene-9,17-dione,FMNH2:oxygen oxidoreductase (R09819), EC 1.14.14.12
   Oxygen + Reduced FMN + 3-Hydroxy-9,10-secoandrosta-1,3,5(10)-triene-9,17-dione <-> H2O + FMN + 3,4-Dihydroxy-9,10-secoandrosta-1,3,5(10)-triene-9,17-dione  (system)
   Genes: PP_2697 or PP_3643 or PP_3647

2. androstenedione:acceptor Delta1-oxidoreductase (R09884), EC 1.3.99.4
   Acceptor + Androstenedione <-> Reduced acceptor + Androsta-1,4-diene-3,17-dione  (system)
   Genes: PP_2600 or PP_2607 or PP_2605

3. androsta-1,4-diene-3,17-dione,NADH:oxygen oxidoreductase (9alpha-hydroxylating) (R09860), EC 1.14.13.142
   NADH + Oxygen + H+ + Androsta-1,4-diene-3,17-dione <-> H2O + NAD+ + 9alpha-Hydroxyandrosta-1,4-diene-3,17-dione  (system)
   Genes: PP_1163 or PP_0316

4. 3-[(3aS,4S,7aS)-7a-methyl-1,5-dioxo-octahydro-1H-inden-4-yl]propanoate:CoA ligase (AMP-forming) (R10769), EC 6.2.1.41
   ATP + CoA + 3-[(3aS,4S,7aS)-7a-Methyl-1,5-dioxo-octahydro-1H-inden-4-yl]propanoate <-> Diphosphate + AMP + 3-[(3aS,4S,7aS)-7a-Methyl-1,5-dioxo-octahydro-1H-inden-4-yl]propanoyl-CoA  (system)
   Genes: PP_4243 or PP_2038 or PP_4549 or PP_4550 or PP_3458 or PP_2795 or PP_4063 or PP_3553